Glyoxylate and dicarboxylate metabolism - Chitinophaga sp. 180180018-2
KEGG pathway chii00630
Organism: Chitinophaga sp. 180180018-2 (Prokaryotes > Bacteria > Bacteroidota > Chitinophaga)
Projected from a reference pathway through KEGG orthologs, so not all of it need apply to this organism.
Only part of this genome's gene assignments is listed here.
Class: Metabolism > Carbohydrate metabolism

[Reactions]
  Glycine => Ammonia. Glycine + Tetrahydrofolate + NAD+ <=> 5,10-Methylenetetrahydrofolate + Ammonia + CO2 + NADH + H+ (R01221, EC 1.4.1.27). Catalysed by glycine cleavage system T protein (aminomethyltransferase): gcvT (UNH65_30715).
  (S)-Malate <=> Oxaloacetate. (S)-Malate + NAD+ <=> Oxaloacetate + NADH + H+ (R00342, EC 1.1.1.37). Catalysed by malate dehydrogenase: mdh (UNH65_25410).
  4-Hydroxy-2-oxoglutarate <=> Pyruvate + Glyoxylate (R00470, EC 4.1.3.42). Catalysed by 2-dehydro-3-deoxyphosphogluconate aldolase / (4S)-4-hydroxy-2-oxoglutarate aldolase: UNH65_01805.
